D-Glutamine and D-glutamate metabolism in Streptococcus dysgalactiae subsp. equisimilis AC-2713
Subsystem of KBase model GCF_000317855.1, a genome-scale metabolic model of Streptococcus dysgalactiae subsp. equisimilis AC-2713. It holds 3 reactions and 3 genes.
The model file names no subsystems; reactions are grouped by the subsystem or pathway that their identifiers have in BiGG, VMH, KEGG or MetaCyc, so a group may be only a fragment of its pathway.

1. UDP-N-acetylmuramate:L-alanine ligase (ADP-forming) (rxn02286_c0), EC 6.3.2.8
   ATP + L-Alanine + UDP-MurNAc => ADP + Phosphate + H+ + UDP-N-acetylmuramoyl-L-alanine  (cytosol)
   Genes: SDSE_RS12615

2. UDP-N-acetylmuramoyl-L-alanine:D-glutamate ligase(ADP-forming) (rxn02008_c0), EC 6.3.2.9
   ATP + D-Glutamate + UDP-N-acetylmuramoyl-L-alanine => ADP + Phosphate + H+ + UDP-N-acetylmuramoyl-L-alanyl-D-glutamate  (cytosol)
   Genes: SDSE_RS18170

3. glutamate racemase (rxn00193_c0), EC 5.1.1.3
   L-Glutamate <=> D-Glutamate  (cytosol)
   Genes: SDSE_RS12665

Genes: SDSE_RS12615, SDSE_RS18170, SDSE_RS12665